Cell Envelope Biosynthesis in an organism or community that the file does not name
Subsystem of iS_1188 (pascalaldo/bigg_models_data), a genome-scale metabolic model of an organism or community that the file does not name. It holds 132 reactions and 50 genes.
The model file names no subsystems; reactions are grouped by the subsystem or pathway that their identifiers have in BiGG, VMH, KEGG or MetaCyc, so a group may be only a fragment of its pathway.

reaction | equation | compartment | EC | gene rule | PMID
3OAR40: 3-oxoacyl-[acyl-carrier-protein] reductase (n-C4:0) | Acetoacetyl-ACP + H+ + NADPH <=> (3R)-3-Hydroxyacyl-[acyl-carrier protein] + NADP+ | cytosol | 1.1.1.100 | S1177 | -
3HAD40: 3-hydroxyacyl-[acyl-carrier-protein] dehydratase (n-C4:0) | (3R)-3-Hydroxyacyl-[acyl-carrier protein] => But-2-enoyl-[acyl-carrier protein] + H2O | cytosol | 4.2.1.58 | S1020 or S0173 | -
EAR40x: enoyl-[acyl-carrier-protein] reductase (NADH) (n-C4:0) | But-2-enoyl-[acyl-carrier protein] + H+ + NADH => Butyryl-ACP (n-C4:0ACP) + NAD+ | cytosol | 2.3.1.- | S1375 | -
3OAS60: 3-oxoacyl-[acyl-carrier-protein] synthase (n-C6:0) | Butyryl-ACP (n-C4:0ACP) + H+ + Malonyl-[acyl-carrier protein] => 3-Oxohexanoyl-[acyl-carrier protein] + acyl carrier protein + CO2 | cytosol | 2.3.1.86 | S1179 or S2534 | -
3OAR60: 3-oxoacyl-[acyl-carrier-protein] reductase (n-C6:0) | 3-Oxohexanoyl-[acyl-carrier protein] + H+ + NADPH <=> (R)-3-Hydroxyhexanoyl-[acyl-carrier protein] + NADP+ | cytosol | 1.1.1.100, 2.3.1.-, 2.3.1.85 | S1177 | -
3HAD60: 3-hydroxyacyl-[acyl-carrier-protein] dehydratase (n-C6:0) | (R)-3-Hydroxyhexanoyl-[acyl-carrier protein] => H2O + trans-Hex-2-enoyl-[acyl-carrier protein] | cytosol | 2.3.1.-, 2.3.1.85, 2.3.1.86 | S1020 or S0173 | -
EAR60x: enoyl-[acyl-carrier-protein] reductase (NADH) (n-C6:0) | H+ + NADH + trans-Hex-2-enoyl-[acyl-carrier protein] => Hexanoyl-ACP (n-C6:0ACP) + NAD+ | cytosol | 2.3.1.- | S1375 | -
3OAS80: 3-oxoacyl-[acyl-carrier-protein] synthase (n-C8:0) | H+ + Hexanoyl-ACP (n-C6:0ACP) + Malonyl-[acyl-carrier protein] => 3-Oxooctanoyl-[acyl-carrier protein] + acyl carrier protein + CO2 | cytosol | 2.3.1.86 | S2534 or S1179 | -
3OAR80: 3-oxoacyl-[acyl-carrier-protein] reductase (n-C8:0) | 3-Oxooctanoyl-[acyl-carrier protein] + H+ + NADPH <=> (R)-3-Hydroxyoctanoyl-[acyl-carrier protein] + NADP+ | cytosol | 1.1.1.100, 2.3.1.-, 2.3.1.85 | S1177 | -
3HAD80: 3-hydroxyacyl-[acyl-carrier-protein] dehydratase (n-C8:0) | (R)-3-Hydroxyoctanoyl-[acyl-carrier protein] => H2O + trans-Oct-2-enoyl-[acyl-carrier protein] | cytosol | 2.3.1.-, 2.3.1.85, 2.3.1.86 | S1020 or S0173 | -
EAR80x: enoyl-[acyl-carrier-protein] reductase (NADH) (n-C8:0) | H+ + NADH + trans-Oct-2-enoyl-[acyl-carrier protein] => NAD+ + Octanoyl-ACP (n-C8:0ACP) | cytosol | 2.3.1.- | S1375 | -
3OAS100: 3-oxoacyl-[acyl-carrier-protein] synthase (n-C10:0) | H+ + Malonyl-[acyl-carrier protein] + Octanoyl-ACP (n-C8:0ACP) => 3-Oxodecanoyl-[acyl-carrier protein] + acyl carrier protein + CO2 | cytosol | 2.3.1.86 | S2534 or S1179 | -
3OAR100: 3-oxoacyl-[acyl-carrier-protein] reductase (n-C10:0) | 3-Oxodecanoyl-[acyl-carrier protein] + H+ + NADPH <=> (R)-3-Hydroxydecanoyl-[acyl-carrier protein] + NADP+ | cytosol | 1.1.1.100, 2.3.1.-, 2.3.1.85 | S1177 | -
3HAD100: 3-hydroxyacyl-[acyl-carrier-protein] dehydratase (n-C10:0) | (R)-3-Hydroxydecanoyl-[acyl-carrier protein] => H2O + trans-Dec-2-enoyl-[acyl-carrier protein] | cytosol | 2.3.1.-, 2.3.1.85, 2.3.1.86 | S1020 or S0173 | -
EAR100x: enoyl-[acyl-carrier-protein] reductase (NADH) (n-C10:0) | H+ + NADH + trans-Dec-2-enoyl-[acyl-carrier protein] => Decanoyl-ACP (n-C10:0ACP) + NAD+ | cytosol | 2.3.1.- | S1375 | -
3OAS120: 3-oxoacyl-[acyl-carrier-protein] synthase (n-C12:0) | Decanoyl-ACP (n-C10:0ACP) + H+ + Malonyl-[acyl-carrier protein] => 3-Oxododecanoyl-[acyl-carrier protein] + acyl carrier protein + CO2 | cytosol | 2.3.1.86 | S1179 or S2534 | -
3OAR120: 3-oxoacyl-[acyl-carrier-protein] reductase (n-C12:0) | 3-Oxododecanoyl-[acyl-carrier protein] + H+ + NADPH <=> (R)-3-Hydroxydodecanoyl-[acyl-carrier protein] + NADP+ | cytosol | 1.1.1.100, 2.3.1.-, 2.3.1.85 | S1177 | -
3HAD120: 3-hydroxyacyl-[acyl-carrier-protein] dehydratase (n-C12:0) | (R)-3-Hydroxydodecanoyl-[acyl-carrier protein] => H2O + trans-Dodec-2-enoyl-[acyl-carrier protein] | cytosol | 2.3.1.-, 2.3.1.85, 2.3.1.86 | S0173 or S1020 | -
EAR120x: enoyl-[acyl-carrier-protein] reductase (NADH) (n-C12:0) | H+ + NADH + trans-Dodec-2-enoyl-[acyl-carrier protein] => Dodecanoyl-ACP (n-C12:0ACP) + NAD+ | cytosol | 2.3.1.- | S1375 | -
3OAS140: 3-oxoacyl-[acyl-carrier-protein] synthase (n-C14:0) | Dodecanoyl-ACP (n-C12:0ACP) + H+ + Malonyl-[acyl-carrier protein] => 3-Oxotetradecanoyl-[acyl-carrier protein] + acyl carrier protein + CO2 | cytosol | 2.3.1.86 | S2534 or S1179 | -
3OAR140: 3-oxoacyl-[acyl-carrier-protein] reductase (n-C14:0) | 3-Oxotetradecanoyl-[acyl-carrier protein] + H+ + NADPH <=> (R)-3-Hydroxytetradecanoyl-[acyl-carrier protein] + NADP+ | cytosol | 1.1.1.100, 2.3.1.-, 2.3.1.85 | S1177 | -
3HAD140: 3-hydroxyacyl-[acyl-carrier-protein] dehydratase (n-C14:0) | (R)-3-Hydroxytetradecanoyl-[acyl-carrier protein] => H2O + trans-Tetradec-2-enoyl-[acyl-carrier protein] | cytosol | 2.3.1.-, 2.3.1.85, 2.3.1.86 | S1020 or S0173 | -
EAR140x: enoyl-[acyl-carrier-protein] reductase (NADH) (n-C14:0) | H+ + NADH + trans-Tetradec-2-enoyl-[acyl-carrier protein] => Myristoyl-ACP (n-C14:0ACP) + NAD+ | cytosol | 2.3.1.- | S1375 | -
3OAS160: 3-oxoacyl-[acyl-carrier-protein] synthase (n-C16:0) | H+ + Malonyl-[acyl-carrier protein] + Myristoyl-ACP (n-C14:0ACP) => 3-Oxohexadecanoyl-[acyl-carrier protein] + acyl carrier protein + CO2 | cytosol | 2.3.1.86 | S2534 or S1179 | -
3OAR160: 3-oxoacyl-[acyl-carrier-protein] reductase (n-C16:0) | 3-Oxohexadecanoyl-[acyl-carrier protein] + H+ + NADPH <=> R-3-hydroxypalmitoyl-[acyl-carrier protein] + NADP+ | cytosol | 1.1.1.100, 2.3.1.-, 2.3.1.85 | S1177 | -
3HAD160: 3-hydroxyacyl-[acyl-carrier-protein] dehydratase (n-C16:0) | R-3-hydroxypalmitoyl-[acyl-carrier protein] => H2O + trans-Hexadec-2-enoyl-[acyl-carrier protein] | cytosol | 2.3.1.-, 2.3.1.85, 2.3.1.86 | S1020 or S0173 | -
EAR160x: enoyl-[acyl-carrier-protein] reductase (NADH) (n-C16:0) | H+ + NADH + trans-Hexadec-2-enoyl-[acyl-carrier protein] => NAD+ + Palmitoyl-ACP (n-C16:0ACP) | cytosol | 1.3.1.9 | S1375 | -
3OAS180: 3-oxoacyl-[acyl-carrier-protein] synthase (n-C18:0) | H+ + Malonyl-[acyl-carrier protein] + Palmitoyl-ACP (n-C16:0ACP) => 3-Oxooctadecanoyl-[acyl-carrier protein] + acyl carrier protein + CO2 | cytosol | 2.3.1.41 | S1179 or S2534 | -
3OAR180: 3-oxoacyl-[acyl-carrier-protein] reductase (n-C18:0) | 3-Oxooctadecanoyl-[acyl-carrier protein] + H+ + NADPH <=> (R)-3-Hydroxyoctadecanoyl-[acyl-carrier protein] + NADP+ | cytosol | 1.1.1.100 | S1177 | -
3HAD180: 3-hydroxyacyl-[acyl-carrier-protein] dehydratase (n-C18:0) | (R)-3-Hydroxyoctadecanoyl-[acyl-carrier protein] => H2O + trans-octadec-2-enoyl-[acyl-carrier protein] | cytosol | 2.3.1.-, 4.2.1.-, 4.2.1.61 | S1020 or S0173 | -
EAR180x: enoyl-[acyl-carrier-protein] reductase (NADH) (n-C18:0) | H+ + NADH + trans-octadec-2-enoyl-[acyl-carrier protein] => NAD+ + Octadecanoyl-ACP (n-C18:0ACP) | cytosol | 1.3.1.9 | S1375 | -
EAR180y: enoyl-[acyl-carrier-protein] reductase (NADPH) (n-C18:0) | H+ + NADPH + trans-octadec-2-enoyl-[acyl-carrier protein] => NADP+ + Octadecanoyl-ACP (n-C18:0ACP) | cytosol | 1.3.1.10 | S1375 | -
AACPS1: acyl-[acyl-carrier-protein] synthetase (n-C14:0) | acyl carrier protein + ATP + tetradecanoate (n-C14:0) => AMP + Myristoyl-ACP (n-C14:0ACP) + Diphosphate | cytosol | 6.2.1.20 | S3044 and S1178 | -
FA140ACPHi: fatty-acyl-ACP hydrolase | H2O + Myristoyl-ACP (n-C14:0ACP) => acyl carrier protein + H+ + tetradecanoate (n-C14:0) | cytosol | 3.1.2.14 | acpH | -
AACPS2: acyl-[acyl-carrier-protein] synthetase  (n-C14:1) | acyl carrier protein + ATP + tetradecenoate (n-C14:1) => AMP + Diphosphate + cis-tetradec-7-enoyl-[acyl-carrier protein] (n-C14:1) | cytosol | 6.2.1.20 | S3044 and S1178 | -
3OAS161: 3-oxoacyl-[acyl-carrier-protein] synthase (n-C16:1) | H+ + Malonyl-[acyl-carrier protein] + cis-tetradec-7-enoyl-[acyl-carrier protein] (n-C14:1) => 3-oxo-cis-palm-9-eoyl-[acyl-carrier protein] + acyl carrier protein + CO2 | cytosol | 2.3.1.41 | S2534 | -
3OAR161: 3-oxoacyl-[acyl-carrier-protein] reductase (n-C16:1) | 3-oxo-cis-palm-9-eoyl-[acyl-carrier protein] + H+ + NADPH => (R)-3-hydroxy-cis-palm-9-eoyl-[acyl-carrier protein] + NADP+ | cytosol | 1.1.1.100 | S1177 | -
3HAD161: 3-hydroxyacyl-[acyl-carrier-protein] dehydratase (n-C16:1) | (R)-3-hydroxy-cis-palm-9-eoyl-[acyl-carrier protein] => H2O + trans-3-cis-9-palmitoleoyl-[acyl-carrier protein] | cytosol | 4.2.1.61 | S0173 or S1020 | -
EAR161x: enoyl-[acyl-carrier-protein] reductase (NADH) (n-C16:1) | H+ + NADH + trans-3-cis-9-palmitoleoyl-[acyl-carrier protein] => cis-hexadec-9-enoyl-[acyl-carrier protein] (n-C16:1) + NAD+ | cytosol | 1.3.1.9 | S1375 | -
3OAS181: 3-oxoacyl-[acyl-carrier-protein] synthase (n-C18:1) | H+ + cis-hexadec-9-enoyl-[acyl-carrier protein] (n-C16:1) + Malonyl-[acyl-carrier protein] => 3-oxo-cis-vacc-11-enoyl-[acyl-carrier protein] + acyl carrier protein + CO2 | cytosol | 2.3.1.179 | S1179 | -
3OAR181: 3-oxoacyl-[acyl-carrier-protein] reductase (n-C18:1) | 3-oxo-cis-vacc-11-enoyl-[acyl-carrier protein] + H+ + NADPH => (R)-3-hydroxy-cis-vacc-11-enoyl-[acyl-carrier protein] + NADP+ | cytosol | 1.1.1.100 | S1177 | -
3HAD181: 3-hydroxyacyl-[acyl-carrier-protein] dehydratase (n-C18:1) | (R)-3-hydroxy-cis-vacc-11-enoyl-[acyl-carrier protein] => H2O + trans-3-cis-11-vacceoyl-[acyl-carrier protein] | cytosol | 4.2.1.61 | S1020 or S0173 | -
EAR181x: enoyl-[acyl-carrier-protein] reductase (NADH) (n-C18:1) | H+ + NADH + trans-3-cis-11-vacceoyl-[acyl-carrier protein] => NAD+ + cis-octadec-11-enoyl-[acyl-carrier protein] (n-C18:1) | cytosol | 1.3.1.9 | S1375 | -
EAR181y: enoyl-[acyl-carrier-protein] reductase (NADPH) (n-C18:1) | H+ + NADPH + trans-3-cis-11-vacceoyl-[acyl-carrier protein] => NADP+ + cis-octadec-11-enoyl-[acyl-carrier protein] (n-C18:1) | cytosol | 1.3.1.10 | S1375 | -
AACPS3: acyl-[acyl-carrier-protein] synthetase  (n-C16:0) | acyl carrier protein + ATP + Hexadecanoate (n-C16:0) => AMP + Palmitoyl-ACP (n-C16:0ACP) + Diphosphate | cytosol | 6.2.1.20 | S3044 and S1178 | -
FA160ACPHi: fatty-acyl-ACP hydrolase | H2O + Palmitoyl-ACP (n-C16:0ACP) => acyl carrier protein + H+ + Hexadecanoate (n-C16:0) | cytosol | 3.1.2.14 | acpH | -
AACPS4: acyl-[acyl-carrier-protein] synthetase  (n-C16:1) | acyl carrier protein + ATP + Hexadecenoate (n-C16:1) => AMP + cis-hexadec-9-enoyl-[acyl-carrier protein] (n-C16:1) + Diphosphate | cytosol | - | S3044 and S1178 | -
FA161ACPHi: fatty-acyl-ACP hydrolase | H2O + cis-hexadec-9-enoyl-[acyl-carrier protein] (n-C16:1) => acyl carrier protein + H+ + Hexadecenoate (n-C16:1) | cytosol | 3.1.2.14 | acpH | -
AACPS5: acyl-[acyl-carrier-protein] synthetase  (n-C18:1) | acyl carrier protein + ATP + octadecenoate (n-C18:1) => AMP + cis-octadec-11-enoyl-[acyl-carrier protein] (n-C18:1) + Diphosphate | cytosol | - | S3044 and S1178 | -
AACPS6: acyl-[acyl-carrier-protein] synthetase  (n-C18:0) | acyl carrier protein + ATP + octadecanoate (n-C18:0) => AMP + Octadecanoyl-ACP (n-C18:0ACP) + Diphosphate | cytosol | 6.2.1.20 | S3044 and S1178 | -
AACPS7: acyl-[acyl-carrier-protein] synthetase  (n-C12:0) | acyl carrier protein + ATP + Dodecanoate (n-C12:0) => AMP + Dodecanoyl-ACP (n-C12:0ACP) + Diphosphate | cytosol | 6.2.1. | S3044 and S1178 | -
FA120ACPHi: fatty-acyl-ACP hydrolase | Dodecanoyl-ACP (n-C12:0ACP) + H2O => acyl carrier protein + Dodecanoate (n-C12:0) + H+ | cytosol | 3.1.2.21 | acpH | -
AACPS8: acyl-[acyl-carrier-protein] synthetase  (n-C10:0) | acyl carrier protein + ATP + Decanoate (n-C10:0) => AMP + Decanoyl-ACP (n-C10:0ACP) + Diphosphate | cytosol | 6.2.1.20 | S3044 and S1178 | -
FA100ACPHi: fatty-acyl-ACP hydrolase | Decanoyl-ACP (n-C10:0ACP) + H2O => acyl carrier protein + Decanoate (n-C10:0) + H+ | cytosol | 3.1.2.21 | acpH | -
AACPS9: acyl-[acyl-carrier-protein] synthetase  (n-C8:0) | acyl carrier protein + ATP + octanoate (n-C8:0) => AMP + Octanoyl-ACP (n-C8:0ACP) + Diphosphate | cytosol | 6.2.1. | S3044 and S1178 | -
FA80ACPHi: fatty-acyl-ACP hydrolase | H2O + Octanoyl-ACP (n-C8:0ACP) => acyl carrier protein + H+ + octanoate (n-C8:0) | cytosol | 3.1.2.21 | acpH | -
EAR161y: enoyl-[acyl-carrier-protein] reductase (NADPH) (n-C16:1) | H+ + NADPH + trans-3-cis-9-palmitoleoyl-[acyl-carrier protein] => cis-hexadec-9-enoyl-[acyl-carrier protein] (n-C16:1) + NADP+ | cytosol | 1.3.1.10 | S1375 | -
FA141ACPHi: fatty-acyl-ACP hydrolase | H2O + cis-tetradec-7-enoyl-[acyl-carrier protein] (n-C14:1) => acyl carrier protein + H+ + tetradecenoate (n-C14:1) | cytosol | 3.1.2.14 | acpH | -
EAR160y: enoyl-[acyl-carrier-protein] reductase (NADPH) (n-C16:0) | H+ + NADPH + trans-Hexadec-2-enoyl-[acyl-carrier protein] => NADP+ + Palmitoyl-ACP (n-C16:0ACP) | cytosol | 1.3.1.10 | S1375 | -
EAR140y: enoyl-[acyl-carrier-protein] reductase (NADPH) (n-C14:0) | H+ + NADPH + trans-Tetradec-2-enoyl-[acyl-carrier protein] => Myristoyl-ACP (n-C14:0ACP) + NADP+ | cytosol | 2.3.1.86 | S1375 | -
EAR120y: enoyl-[acyl-carrier-protein] reductase (NADPH) (n-C12:0) | H+ + NADPH + trans-Dodec-2-enoyl-[acyl-carrier protein] => Dodecanoyl-ACP (n-C12:0ACP) + NADP+ | cytosol | 2.3.1.86 | S1375 | -
EAR100y: enoyl-[acyl-carrier-protein] reductase (NADPH) (n-C10:0) | H+ + NADPH + trans-Dec-2-enoyl-[acyl-carrier protein] => Decanoyl-ACP (n-C10:0ACP) + NADP+ | cytosol | 2.3.1.86 | S1375 | -
T2DECAI: trans-2-decenoyl-ACP isomerase | trans-Dec-2-enoyl-[acyl-carrier protein] <=> cis-dec-3-enoyl-[acyl-carrier protein] (n-C10:1) | cytosol | - | S1020 | -
3OAS121: 3-oxoacyl-[acyl-carrier-protein] synthase (n-C12:1) | cis-dec-3-enoyl-[acyl-carrier protein] (n-C10:1) + H+ + Malonyl-[acyl-carrier protein] => 3-oxo-cis-dodec-5-enoyl-[acyl-carrier protein] + acyl carrier protein + CO2 | cytosol | 2.3.1.41 | S2534 | -
3OAR121: 3-oxoacyl-[acyl-carrier-protein] reductase (n-C12:1) | 3-oxo-cis-dodec-5-enoyl-[acyl-carrier protein] + H+ + NADPH => (R)-3-hydroxy-cis-dodec-5-enoyl-[acyl-carrier protein] + NADP+ | cytosol | 1.1.1.100 | S1177 | -
3HAD121: 3-hydroxyacyl-[acyl-carrier-protein] dehydratase (n-C12:1) | (R)-3-hydroxy-cis-dodec-5-enoyl-[acyl-carrier protein] => H2O + trans-3-cis-5-dodecenoyl-[acyl-carrier protein] | cytosol | 4.2.1.61 | S0173 or S1020 | -
EAR121x: enoyl-[acyl-carrier-protein] reductase (NADH) (n-C12:1) | H+ + NADH + trans-3-cis-5-dodecenoyl-[acyl-carrier protein] => cis-dodec-5-enoyl-[acyl-carrier protein] (n-C12:1) + NAD+ | cytosol | 1.3.1.9 | S1375 | -
3OAS141: 3-oxoacyl-[acyl-carrier-protein] synthase (n-C14:1) | cis-dodec-5-enoyl-[acyl-carrier protein] (n-C12:1) + H+ + Malonyl-[acyl-carrier protein] => 3-oxo-cis-myristol-7-eoyl-[acyl-carrier protein] + acyl carrier protein + CO2 | cytosol | 2.3.1.41 | S2534 | -
3OAR141: 3-oxoacyl-[acyl-carrier-protein] reductase (n-C14:1) | 3-oxo-cis-myristol-7-eoyl-[acyl-carrier protein] + H+ + NADPH => (R)-3-hydroxy-cis-myristol-7-eoyl-[acyl-carrier protein] + NADP+ | cytosol | 1.1.1.100 | S1177 | -
3HAD141: 3-hydroxyacyl-[acyl-carrier-protein] dehydratase (n-C14:1) | (R)-3-hydroxy-cis-myristol-7-eoyl-[acyl-carrier protein] => H2O + trans-3-cis-7-myristoleoyl-[acyl-carrier protein] | cytosol | 4.2.1.61 | S1020 or S0173 | -
EAR141x: enoyl-[acyl-carrier-protein] reductase (NADH) (n-C14:1) | H+ + NADH + trans-3-cis-7-myristoleoyl-[acyl-carrier protein] => NAD+ + cis-tetradec-7-enoyl-[acyl-carrier protein] (n-C14:1) | cytosol | 1.3.1.9 | S1375 | -
EAR141y: enoyl-[acyl-carrier-protein] reductase (NADPH) (n-C14:1) | H+ + NADPH + trans-3-cis-7-myristoleoyl-[acyl-carrier protein] => NADP+ + cis-tetradec-7-enoyl-[acyl-carrier protein] (n-C14:1) | cytosol | 1.3.1.10 | S1375 | -
EAR121y: enoyl-[acyl-carrier-protein] reductase (NADPH) (n-C12:1) | H+ + NADPH + trans-3-cis-5-dodecenoyl-[acyl-carrier protein] => cis-dodec-5-enoyl-[acyl-carrier protein] (n-C12:1) + NADP+ | cytosol | 1.3.1.10 | S1375 | -
EAR80y: enoyl-[acyl-carrier-protein] reductase (NADPH) (n-C8:0) | H+ + NADPH + trans-Oct-2-enoyl-[acyl-carrier protein] => NADP+ + Octanoyl-ACP (n-C8:0ACP) | cytosol | 2.3.1.86 | S1375 | -
EAR60y: enoyl-[acyl-carrier-protein] reductase (NADPH) (n-C6:0) | H+ + NADPH + trans-Hex-2-enoyl-[acyl-carrier protein] => Hexanoyl-ACP (n-C6:0ACP) + NADP+ | cytosol | 2.3.1.86 | S1375 | -
EAR40y: enoyl-[acyl-carrier-protein] reductase (NADPH) (n-C4:0) | But-2-enoyl-[acyl-carrier protein] + H+ + NADPH => Butyryl-ACP (n-C4:0ACP) + NADP+ | cytosol | 2.3.1.86 | S1375 | -
ALAALAr: D-alanine-D-alanine ligase (reversible) | 2 D-Alanine + ATP <=> ADP + D-Alanyl-D-alanine + H+ + Phosphate | cytosol | 6.3.2.4 | S0254 or S0091 | -
UGMDDS: UDP-N-acetylmuramoyl-L-alanyl-D-glutamyl-meso-2,6-diaminopimeloyl-D-alanyl-D-alanine synthetase | D-Alanyl-D-alanine + ATP + UDP-N-acetylmuramoyl-L-alanyl-D-gamma-glutamyl-meso-2,6-diaminopimelate => ADP + H+ + Phosphate + UDP-N-acetylmuramoyl-L-alanyl-D-glutamyl-meso-2,6-diaminopimeloyl-D-alanyl-D-alanine | cytosol | 6.3.2.10 | S0085 | -
PAPPT3: phospho-N-acetylmuramoyl-pentapeptide-transferase (meso-2,6-diaminopimelate) | Undecaprenyl phosphate + UDP-N-acetylmuramoyl-L-alanyl-D-glutamyl-meso-2,6-diaminopimeloyl-D-alanyl-D-alanine => Undecaprenyl-diphospho-N-acetylmuramoyl-L-alanyl-D-glutamyl-meso-2,6-diaminopimeloyl-D-alanyl-D-alanine + UMP | cytosol | 2.7.8.13 | S0086 | -
UAGPT3: UDP-N-acetylglucosamine-N-acetylmuramyl-(pentapeptide)pyrophosphoryl-undecaprenol N-acetylglucosamine transferase | UDP-N-acetyl-D-glucosamine + Undecaprenyl-diphospho-N-acetylmuramoyl-L-alanyl-D-glutamyl-meso-2,6-diaminopimeloyl-D-alanyl-D-alanine => H+ + Undecaprenyl-diphospho-N-acetylmuramoyl-(N-acetylglucosamine)-L-ala-D-glu-meso-2,6-diaminopimeloyl-D-ala-D-ala + UDP | cytosol | 2.4.1.227 | S0089 | -
FACOAL100t2pp: fatty-acid-CoA ligase (decanoate transport via vectoral Co-A coupling) | ATP [cytosol] + CoA [cytosol] + Decanoate (n-C10:0) [periplasm] + H+ [periplasm] => AMP [cytosol] + Decanoyl-CoA (n-C10:0CoA) [cytosol] + H+ [cytosol] + Diphosphate [cytosol] | several | - | S1538 or S1647 | -
FACOAE100: fatty-acid-CoA thioesterase (decanoate) | Decanoyl-CoA (n-C10:0CoA) + H2O => CoA + Decanoate (n-C10:0) + H+ | cytosol | 3.1.2.2 | S0403 | -
FACOAL120t2pp: fatty-acid-CoA ligase (dodecanoate transport via vectoral Co-A coupling) | ATP [cytosol] + CoA [cytosol] + Dodecanoate (n-C12:0) [periplasm] + H+ [periplasm] => AMP [cytosol] + Dodecanoyl-CoA (n-C12:0CoA) [cytosol] + H+ [cytosol] + Diphosphate [cytosol] | several | - | S1647 or S1538 | -
FACOAE120: fatty-acid-CoA thioesterase (dodecanoate) | Dodecanoyl-CoA (n-C12:0CoA) + H2O => CoA + Dodecanoate (n-C12:0) + H+ | cytosol | 3.1.2.2 | S0403 | -
FACOAL140t2pp: fatty-acid-CoA ligase (tetradecanoate transport via vectoral Co-A coupling) | ATP [cytosol] + CoA [cytosol] + H+ [periplasm] + tetradecanoate (n-C14:0) [periplasm] => AMP [cytosol] + H+ [cytosol] + Diphosphate [cytosol] + Tetradecanoyl-CoA (n-C14:0CoA) [cytosol] | several | - | S1647 or S1538 | -
FACOAE140: fatty-acid-CoA thioesterase (tetradecanoate) | H2O + Tetradecanoyl-CoA (n-C14:0CoA) => CoA + H+ + tetradecanoate (n-C14:0) | cytosol | 3.1.2.2 | S0403 | -
FACOAL141t2pp: fatty-acid-CoA ligase (tetradecenoate transport via vectoral Co-A coupling) | ATP [cytosol] + CoA [cytosol] + H+ [periplasm] + tetradecenoate (n-C14:1) [periplasm] => AMP [cytosol] + H+ [cytosol] + Diphosphate [cytosol] + Tetradecenoyl-CoA (n-C14:1CoA) [cytosol] | several | - | S1647 or S1538 | -
FACOAE141: fatty-acid-CoA thioesterase (tetradecenoate) | H2O + Tetradecenoyl-CoA (n-C14:1CoA) => CoA + H+ + tetradecenoate (n-C14:1) | cytosol | - | S0403 | -
FACOAL160t2pp: fatty-acid-CoA ligase (hexadecanoate transport via vectoral Co-A coupling) | ATP [cytosol] + CoA [cytosol] + H+ [periplasm] + Hexadecanoate (n-C16:0) [periplasm] => AMP [cytosol] + H+ [cytosol] + Palmitoyl-CoA (n-C16:0CoA) [cytosol] + Diphosphate [cytosol] | several | - | S1647 or S1538 | -
FACOAE160: fatty-acid-CoA thioesterase (hexadecanoate) | H2O + Palmitoyl-CoA (n-C16:0CoA) => CoA + H+ + Hexadecanoate (n-C16:0) | cytosol | 3.1.2.2, 3.1.2.22 | S0403 | -
FACOAL161t2pp: fatty-acid-CoA ligase (hexadecenoate transport via vectoral Co-A coupling) | ATP [cytosol] + CoA [cytosol] + H+ [periplasm] + Hexadecenoate (n-C16:1) [periplasm] => AMP [cytosol] + H+ [cytosol] + Hexadecenoyl-CoA (n-C16:1CoA) [cytosol] + Diphosphate [cytosol] | several | - | S1538 or S1647 | -
FACOAE161: fatty-acid-CoA thioesterase (hexadecenoate) | H2O + Hexadecenoyl-CoA (n-C16:1CoA) => CoA + H+ + Hexadecenoate (n-C16:1) | cytosol | - | S0403 | -
FACOAL180t2pp: fatty-acid-CoA ligase (octadecanoate transport via vectoral Co-A coupling) | ATP [cytosol] + CoA [cytosol] + H+ [periplasm] + octadecanoate (n-C18:0) [periplasm] => AMP [cytosol] + H+ [cytosol] + Diphosphate [cytosol] + Stearoyl-CoA (n-C18:0CoA) [cytosol] | several | - | S1647 or S1538 | -
FACOAE180: fatty-acid-CoA thioesterase (octadecanoate) | H2O + Stearoyl-CoA (n-C18:0CoA) => CoA + H+ + octadecanoate (n-C18:0) | cytosol | 3.1.2.2 | S0403 | -
FACOAL181t2pp: fatty-acid-CoA ligase (octadecenoate transport via vectoral Co-A coupling) | ATP [cytosol] + CoA [cytosol] + H+ [periplasm] + octadecenoate (n-C18:1) [periplasm] => AMP [cytosol] + H+ [cytosol] + Octadecenoyl-CoA (n-C18:1CoA) [cytosol] + Diphosphate [cytosol] | several | - | S1538 or S1647 | -
FACOAE181: fatty-acid-CoA thioesterase (octadecenoate) | H2O + Octadecenoyl-CoA (n-C18:1CoA) => CoA + H+ + octadecenoate (n-C18:1) | cytosol | - | S0403 | -
FACOAL60t2pp: fatty-acid-CoA ligase (hexanoate transport via vectoral Co-A coupling) | ATP [cytosol] + CoA [cytosol] + H+ [periplasm] + Hexanoate (n-C6:0) [periplasm] => AMP [cytosol] + H+ [cytosol] + Hexanoyl-CoA (n-C6:0CoA) [cytosol] + Diphosphate [cytosol] | several | - | S1538 or S1647 | -
FACOAE60: fatty-acid-CoA thioesterase (hexanoate) | H2O + Hexanoyl-CoA (n-C6:0CoA) => CoA + H+ + Hexanoate (n-C6:0) | cytosol | - | S0403 | -
FACOAL80t2pp: fatty-acid-CoA ligase (octanoate transport via vectoral Co-A coupling) | ATP [cytosol] + CoA [cytosol] + H+ [periplasm] + octanoate (n-C8:0) [periplasm] => AMP [cytosol] + H+ [cytosol] + Octanoyl-CoA (n-C8:0CoA) [cytosol] + Diphosphate [cytosol] | several | - | S1538 or S1647 | -
FACOAE80: fatty-acid-CoA thioesterase (octanoate) | H2O + Octanoyl-CoA (n-C8:0CoA) => CoA + H+ + octanoate (n-C8:0) | cytosol | - | S0403 | -
G1PACT: glucosamine-1-phosphate N-acetyltransferase | Acetyl-CoA + D-Glucosamine 1-phosphate => N-Acetyl-D-glucosamine 1-phosphate + CoA + H+ | cytosol | 2.3.1.157, 2.3.1.4 | S3958 | -
UAGDP: UDP-N-acetylglucosamine diphosphorylase | N-Acetyl-D-glucosamine 1-phosphate + H+ + UTP => Diphosphate + UDP-N-acetyl-D-glucosamine | cytosol | 2.7.7.23 | S3958 | -
ACGAMT: UDP-N-acetylglucosamine:undecaprenylphosphate N-acetylglucosamine -1-phosphate transferase | UDP-N-acetyl-D-glucosamine + Undecaprenyl phosphate => UMP + Undecaprenyl diphospho N-acetyl-glucosamine | cytosol | - | S3902 | -
ACMAMUT: UDP-N-acetyl-D-mannosaminuronic acid transferase | UDP-N-acetyl-D-mannosaminouronate + Undecaprenyl diphospho N-acetyl-glucosamine => H+ + UDP + Undecaprenyl-diphospho-N-acetylglucosamine-N-acetylmannosaminuronate | cytosol | 2.4.1.180 | S3891 | -
AADDGT: dTDP-N-4-acetamido-4,6-dideoxy-D-galactose transferase | dTDP-4-acetamido-4,6-dideoxy-D-galactose + Undecaprenyl-diphospho-N-acetylglucosamine-N-acetylmannosaminuronate => dTDP + H+ + Undecaprenyl-diphospho N-acetylglucosamine-N-acetylmannosaminuronate-N-acetamido-4,6-dideoxy-D-galactose | cytosol | 2.4.1.325 | S3893 | -
UAG2E: UDP-N-acetylglucosamine 2-epimerase | UDP-N-acetyl-D-glucosamine <=> UDP-N-acetyl-D-mannosamine | cytosol | 5.1.3.14 | S3900 | -
UACMAMO: UDP-N-acetyl-D-mannosamine oxidoreductase | H2O + 2 NAD+ + UDP-N-acetyl-D-mannosamine => 3 H+ + 2 NADH + UDP-N-acetyl-D-mannosaminouronate | cytosol | 1.1.1.336 | S3899 | -
UAGCVT: UDP-N-acetylglucosamine 1-carboxyvinyltransferase | Phosphoenolpyruvate + UDP-N-acetyl-D-glucosamine => Phosphate + UDP-N-acetyl-3-O-(1-carboxyvinyl)-D-glucosamine | cytosol | 2.5.1.7 | S3447 | -
UAPGR: UDP-N-acetylenolpyruvoylglucosamine reductase | H+ + NADPH + UDP-N-acetyl-3-O-(1-carboxyvinyl)-D-glucosamine => NADP+ + UDP-N-acetylmuramate | cytosol | 1.3.1.98 | S3690 | -
UAMAS: UDP-N-acetylmuramoyl-L-alanine synthetase | L-Alanine + ATP + UDP-N-acetylmuramate => ADP + H+ + Phosphate + UDP-N-acetylmuramoyl-L-alanine | cytosol | 6.3.2.8 | S0090 | -
UAMAGS: UDP-N-acetylmuramoyl-L-alanyl-D-glutamate synthetase | ATP + D-Glutamate + UDP-N-acetylmuramoyl-L-alanine => ADP + H+ + Phosphate + UDP-N-acetylmuramoyl-L-alanyl-D-glutamate | cytosol | 6.3.2.9 | S0087 | -
UAAGDS: UDP-N-acetylmuramoyl-L-alanyl-D-glutamyl-meso-2,6-diaminopimelate synthetase | meso-2,6-Diaminoheptanedioate + ATP + UDP-N-acetylmuramoyl-L-alanyl-D-glutamate => ADP + H+ + Phosphate + UDP-N-acetylmuramoyl-L-alanyl-D-gamma-glutamyl-meso-2,6-diaminopimelate | cytosol | 6.3.2.13 | S0084 | -
G1PTT: glucose-1-phosphate thymidylyltransferase | dTTP + D-Glucose 1-phosphate + H+ => dTDPglucose + Diphosphate | cytosol | 2.7.7.24 | S2225 or S3897 | -
TDPGDH: dTDPglucose 4,6-dehydratase | dTDPglucose => dTDP-4-dehydro-6-deoxy-D-glucose + H2O | cytosol | 4.2.1.46 | S3898 or S2227 | -
TDPAGTA: dTDP-4-amino-4,6-dideoxy-D-glucose transaminase | dTDP-4-dehydro-6-deoxy-D-glucose + L-Glutamate => 2-Oxoglutarate + dTDP-4-amino-4,6-dideoxy-D-galactose | cytosol | 2.6.1.59 | S3895 | -
TDPADGAT: dTDP-4-amino-4,6-dideoxy-D-glucose acetyltransferase | Acetyl-CoA + dTDP-4-amino-4,6-dideoxy-D-galactose => CoA + dTDP-4-acetamido-4,6-dideoxy-D-galactose + H+ | cytosol | 2.3.1.210 | S3896 | -
TDPDRE: dTDP 4 dehydrorhamnose 3 5 epimerase | dTDP-4-dehydro-6-deoxy-D-glucose => dTDP-4-dehydro-6-deoxy-L-mannose | cytosol | 5.1.3.13 | S2223 | -
TDPDRR: dTDP-4-dehydrorhamnose reductase | dTDP-4-dehydro-6-deoxy-L-mannose + H+ + NADPH => dTDP-L-rhamnose + NADP+ | cytosol | 1.1.1.133 | S2226 | -
GALUi: UTP-glucose-1-phosphate uridylyltransferase (irreversible) | D-Glucose 1-phosphate + H+ + UTP => Diphosphate + UDPglucose | cytosol | 2.7.7.64, 2.7.7.9 | S1322 | -
GF6PTA: glutamine-fructose-6-phosphate transaminase | D-Fructose 6-phosphate + L-Glutamine => D-Glucosamine 6-phosphate + L-Glutamate | cytosol | 2.6.1.16 | S3959 | -
PGAMT: phosphoglucosamine mutase | D-Glucosamine 1-phosphate <=> D-Glucosamine 6-phosphate | cytosol | 5.4.2.10 | S3434 | -
GLUR: glutamate racemase | D-Glutamate <=> L-Glutamate | cytosol | 5.1.1.3 | S3695 | -
MI1PP: myo-inositol 1-phosphatase | H2O + 1D-myo-Inositol 1-phosphate => myo-Inositol + Phosphate | cytosol | 3.1.3.25 | S2752 | -
UDCPDP: undecaprenyl-diphosphatase | H2O + Undecaprenyl diphosphate => H+ + Phosphate + Undecaprenyl phosphate | cytosol | - | S0837 or S1365 or S3303 | -
UPLA4NT: Undecaprenyl phosphate 4-amino-4-deoxy L-arabinose synthase | Undecaprenyl phosphate + uridine 5''-diphospho-{beta}-4-deoxy-4-amino-L-arabinose => undecaprenyl phosphate-4-amino-4-deoxy-L-arabinose + UDP | cytosol | - | S2466 | -
UDCPDPpp: undecaprenyl-diphosphatase (periplasm) | H2O + Undecaprenyl diphosphate => H+ + Phosphate + Undecaprenyl phosphate | periplasm | - | S1365 or S3303 or S0837 | -
GDMANE: GDP-4-dehydro-6-deoxy-D-mannose epimerase | GDP-4-dehydro-6-deoxy-D-mannose => GDP-4-oxo-L-fucose | cytosol | 5 | S2238 | -
GOFUCR: GDP-4-oxo-L-fucose reductase | GDP-4-oxo-L-fucose + H+ + NADPH => GDP-L-fucose + NADP+ | cytosol | 1.1.1.271 | S2238 | -
GDPMNH: GDP-mannose mannosyl hydrolase | GDP-D-mannose + H2O => GDP + H+ + D-Mannose | cytosol | - | S2237 | -
GDPMNP: GDP-mannose phyrophosphatase | GDP-D-mannose + H2O => GMP + 2 H+ + D-Mannose 1-phosphate | cytosol | 3.6.1.-, 3.6.1.21 | S2660 | -
MAN1PT2: mannose-1-phosphate guanylyltransferase (GDP) | GDP + H+ + D-Mannose 1-phosphate => GDP-D-mannose + Phosphate | cytosol | 2.7.7.22 | S2235 | -
GMAND: GDP-D-mannose dehydratase | GDP-D-mannose => GDP-4-dehydro-6-deoxy-D-mannose + H2O | cytosol | 4.2.1.47 | S2239 | -

Genes: S1020, S0173, S1177, S2534, S1179, S3044, S1178, S3893, S3902, S3891, S0254, S0091, S1375, acpH, S0403, S1538, S1647, S3958, S2225, S3897, S1322, S2238, S2237, S2660, S3959, S3695, S2239, S2235, S2752, S0086, S3434, S3896, S3895, S2226, S3898, S2227, S0084, S3899, S3900, S3447, S0089, S0087, S0090, S3690, S0837, S1365, S3303, S0085, S2466, S2223